Amino sugar and nucleotide sugar metabolism in Acholeplasma laidlawii PG-8A
Subsystem of KBase model GCF_000018785.1, a genome-scale metabolic model of Acholeplasma laidlawii PG-8A. It holds 10 reactions and 6 genes.
The model file names no subsystems; reactions are grouped by the subsystem or pathway that their identifiers have in BiGG, VMH, KEGG or MetaCyc, so a group may be only a fragment of its pathway.

1. chitobiose N-acetylglucosaminohydrolase, EC 3.2.1.52
   H2O + Chitobiose => 2 N-Acetyl-D-glucosamine  (cytosol)
   Genes: nagZ [ACL_RS01385]

2. Acetyl-CoA:D-glucosamine-1-phosphate N-acetyltransferase, EC 2.3.1.157
   Acetyl-CoA + D-Glucosamine1-phosphate => CoA + H+ + N-Acetyl-D-glucosamine1-phosphate  (cytosol)
   Genes: glmU [ACL_RS05125]

3. UTP:N-acetyl-alpha-D-glucosamine-1-phosphate uridylyltransferase, EC 2.7.7.23
   UTP + N-Acetyl-D-glucosamine1-phosphate <=> PPi + UDP-N-acetylglucosamine  (cytosol)
   Genes: glmU [ACL_RS05125]

4. UDP-N-acetyl-D-glucosamine 2-epimerase, EC 3.2.1.183, 5.1.3.14
   H2O + UDP-N-acetylglucosamine => UDP + N-Acetyl-D-mannosamine  (cytosol)
   Genes: wecB [ACL_RS05160] and wecB [ACL_RS05140]

5. UDP-N-acetyl-D-glucosamine 4-epimerase, EC 5.1.3.2, 5.1.3.7
   UDP-N-acetylglucosamine <=> UDP-N-acetyl-D-galactosamine  (cytosol)
   Genes: galE [ACL_RS05205]

6. UDP-N-acetyl-D-glucosamine 2-epimerase, EC 5.1.3.14
   UDP-N-acetylglucosamine <=> UDP-N-acetyl-D-mannosamine  (cytosol)
   Genes: wecB [ACL_RS05160] and wecB [ACL_RS05140]

7. Phosphoenolpyruvate:UDP-N-acetyl-D-glucosamine 1-carboxyvinyl-transferase, EC 2.5.1.7
   UDP-N-acetylglucosamine + Phosphoenolpyruvate => Phosphate + UDP-N-acetylglucosamine enolpyruvate  (cytosol)

8. UDP-N-acetylmuramate:NADP+ oxidoreductase, EC 1.1.1.158, 1.3.1.98
   NADPH + H+ + UDP-N-acetylglucosamine enolpyruvate => NADP + UDP-MurNAc  (cytosol)

9. D-Glucosamine 1-phosphate 1,6-phosphomutase, EC 5.4.2.10
   D-Glucosamine1-phosphate <=> D-Glucosamine phosphate  (cytosol)
   Genes: ACL_RS05130

10. D-glucosamine-6-phosphate aminohydrolase (ketol isomerizing), EC 3.5.99.6
   H2O + D-Glucosamine phosphate <=> NH3 + D-fructose-6-phosphate  (cytosol)
   Genes: nagB [ACL_RS01405]